One subsystem of AGORA2 Enterococcus faecalis Com 6, a genome-scale metabolic model of Enterococcus faecalis Com 6, version 2.01: 21 reactions and 17 genes.

1. Deoxyribokinase, EC 2.7.1.15
   ATP + 2-deoxy-D-ribose → 2-deoxy-D-ribose 5-phosphate(2-) + ADP + H+  (cytosol)
   Genes: UE7_RS15235

2. 2-Deoxy-D-ribose-5-phosphate acetaldehyde-lyase, EC 4.1.2.4
   2-deoxy-D-ribose 5-phosphate(2-) ⇌ Acetaldehyde + Glyceraldehyde 3-phosphate  (cytosol)
   Genes: UE7_RS04005

3. Transketolase, EC 2.2.1.1
   alpha-D-Ribose 5-phosphate + D-xylulose 5-phosphate(2-) ⇌ Glyceraldehyde 3-phosphate + Sedoheptulose 7-phosphate  (cytosol)
   Genes: 1158634.3.1348_42.peg

4. Transketolase, EC 2.2.1.1
   D-Erythrose 4-phosphate + D-xylulose 5-phosphate(2-) ⇌ D-Fructose 6-phosphate + Glyceraldehyde 3-phosphate  (cytosol)
   Genes: 1158634.3.1348_42.peg

5. ATPSedoheptulose 7-phosphate 1-phosphotransferase, EC 2.7.1.11
   ATP + Sedoheptulose 7-phosphate → ADP + H+ + Sedoheptulose 1,7-bisphosphate  (cytosol)
   Genes: UE7_RS07415

6. Sedoheptulose 1,7-bisphosphate D-glyceraldehyde-3-phosphate-lyase, EC 4.1.2.13
   Sedoheptulose 1,7-bisphosphate ⇌ Dihydroxyacetone phosphate + D-Erythrose 4-phosphate  (cytosol)
   Genes: UE7_RS08325

7. 2-Deoxy-D-Ribose 1-Phosphate 1, 5-Phosphomutase Ec:5.4.2.7
   2-Deoxy-D-ribose 1-phosphate ⇌ 2-deoxy-D-ribose 5-phosphate(2-)  (cytosol)
   Genes: UE7_RS04070

8. glucose 6-phosphate dehydrogenase
   D-Glucose 6-phosphate + NADP+ → 6-phospho-D-glucono-1,5-lactone + H+ + NADPH  (cytosol)
   Genes: UE7_RS07215

9. 6-Phosphogluconolactonase, EC 3.1.1.31
   6-phospho-D-glucono-1,5-lactone + H2O → 6-Phospho-D-gluconate + H+  (cytosol)
   Genes: 1158634.3.1600_32.peg

10. 6-phosphogluconate dehydratase, EC 4.2.1.12
   6-Phospho-D-gluconate → 2-Dehydro-3-deoxy-D-gluconate 6-phosphate + H2O  (cytosol)

11. 2-dehydro-3-deoxy-phosphogluconate aldolase, EC 4.1.2.14
   2-Dehydro-3-deoxy-D-gluconate 6-phosphate → Glyceraldehyde 3-phosphate + Pyruvate  (cytosol)

12. Phosphogluconate Dehydrogenase, EC 1.1.1.351, 1.1.1.44
   6-Phospho-D-gluconate + NADP+ → CO2 + NADPH + D-ribulose 5-phosphate(2-)  (cytosol)
   Genes: 1158634.3.2537_18.peg or 1158634.3.847_18.peg

13. Ribulose 5-Phosphate 3-Epimerase, EC 5.1.3.1
   D-ribulose 5-phosphate(2-) ⇌ D-xylulose 5-phosphate(2-)  (cytosol)
   Genes: UE7_RS09730 or UE7_RS15950

14. Ribose-5-Phosphate Isomerase, EC 5.3.1.6
   alpha-D-Ribose 5-phosphate ⇌ D-ribulose 5-phosphate(2-)  (cytosol)
   Genes: 1158634.3.200_39.peg

15. Glucose dehydrogenase (ubiquinone-8 as acceptor)
   D-glucose [extracellular space] + H2O [extracellular space] + Ubiquinone-8 [cytosol] → D-gluconate [extracellular space] + H+ [extracellular space] + Ubiquinol-8 [cytosol]

16. gluconokinase, EC 2.7.1.12
   ATP + D-gluconate → 6-Phospho-D-gluconate + ADP + H+  (cytosol)
   Genes: UE7_RS16435

17. beta-D-Glucose:NAD+ 1-oxoreductase, EC 1.1.1.47
   beta D-glucose + NAD+ ⇌ Gluconolactone + H+ + NADH  (cytosol)
   Genes: 1158634.3.110_16.peg

18. beta-D-Glucose:NADP+ 1-oxoreductase, EC 1.1.1.47
   beta D-glucose + NADP+ ⇌ Gluconolactone + H+ + NADPH  (cytosol)
   Genes: 1158634.3.110_16.peg

19. Phosphopentomutase, EC 5.4.2.-, 5.4.2.2, 5.4.2.7
   alpha-D-Ribose 1-phosphate ⇌ alpha-D-Ribose 5-phosphate  (cytosol)
   Genes: UE7_RS04070

20. Phosphoribosylpyrophosphate Synthetase, EC 2.7.6.1
   ATP + alpha-D-Ribose 5-phosphate ⇌ AMP + H+ + 5-Phospho-alpha-D-ribose 1-diphosphate  (cytosol)
   Genes: UE7_RS16150 or UE7_RS11775

21. Ribokinase, EC 2.7.1.15
   ATP + D-ribose → ADP + H+ + alpha-D-Ribose 5-phosphate  (cytosol)
   Genes: UE7_RS15235

Genes: UE7_RS15235, UE7_RS04005, UE7_RS08325, UE7_RS07215, 1158634.3.2537_18.peg, 1158634.3.847_18.peg, UE7_RS16435, 1158634.3.110_16.peg, UE7_RS07415, 1158634.3.1600_32.peg, UE7_RS04070, UE7_RS16150, UE7_RS11775, UE7_RS09730, UE7_RS15950, 1158634.3.200_39.peg, 1158634.3.1348_42.peg

Subsystem: Pentose phosphate pathway